One subsystem of AGORA2 Salmonella enterica subsp enterica serovar Enteritidis str 576709, a genome-scale metabolic model of Salmonella enterica subsp enterica serovar Enteritidis str 576709, version 2.01: 31 reactions and 56 genes.

1. 2-dehydro-3-deoxy-D-pentonate aldolase
   2-Dehydro-3-deoxy-L-pentonate <-> glycolaldehyde + Pyruvate  (cytosol)
   Genes: WP_001198739.1

2. 2-Dehydro-3-deoxy-D-fuconate glycolaldehyde
   2-Dehydro-3-deoxy-D-fuconate <-> (R)-lactaldehyde + Pyruvate  (cytosol)
   Genes: WP_001198739.1

3. lacaldehyde reductase (R-propane-1,2-diol forming), EC 1.1.1.77
   H+ + (R)-lactaldehyde + NADH <-> (R)-propane-1,2-diol + NAD+  (cytosol)
   Genes: SEEE6709_RS44500 or WP_000009264.1 or WP_000013564.1
   MetaNetX MNXR30684

4. Lacaldehyde reductase (R-propane-1,2-diol forming), NADPH, EC 1.1.1.21
   H+ + (R)-lactaldehyde + NADPH <-> (R)-propane-1,2-diol + NADP+  (cytosol)
   Genes: SEEE6709_RS36285
   MetaNetX MNXR15079

5. arabinose-5-phosphate isomerase, EC 5.3.1.13
   D-ribulose 5-phosphate(2-) <-> D-Arabinose 5-phosphate  (cytosol)
   Genes: SEEE6709_RS46185 or SEEE6709_RS44725
   MetaNetX MNXR300

6. ATP:D-arabinose 5-phosphotransferase
   D-Arabinose + ATP <-> ADP + D-Arabinose 5-phosphate + H+  (cytosol)
   Genes: SEEE6709_RS24300
   MetaNetX MNXR8073

7. altronate hydrolase, EC 4.2.1.7
   D-Altronate -> 2-Dehydro-3-deoxy-D-gluconate + H2O  (cytosol)
   Genes: SEEE6709_RS30600
   MetaNetX MNXR686

8. 2-dehydro-3-deoxygluconokinase, EC 2.7.1.178, 2.7.1.45
   2-Dehydro-3-deoxy-D-gluconate + ATP -> 2-Dehydro-3-deoxy-D-gluconate 6-phosphate + ADP + H+  (cytosol)
   Genes: SEEE6709_RS28380

9. 2-deoxy-D-gluconate 3-dehydrogenase
   2-Dehydro-3-deoxy-D-gluconate + NAD+ <-> 2,5-Diketo-3-deoxy-D-gluconate + H+ + NADH  (cytosol)
   Genes: WP_000602485.1 or SEEE6709_RS44720

10. L-arabinose isomerase, EC 5.3.1.4
   L-arabinose <-> L-Ribulose  (cytosol)
   Genes: (SEEE6709_RS38340 or WP_000151703.1) or (WP_001170622.1 or SEEE6709_RS36445 or SEEE6709_RS32735 or SEEE6709_RS36555 or SEEE6709_RS39660)
   MetaNetX MNXR5440

11. 2-deoxy-D-gluconate 3-dehydrogenase
   2-Deoxy-D-gluconate + NAD+ <-> 3-Dehydro-2-deoxy-D-gluconate + H+ + NADH  (cytosol)
   Genes: WP_000602485.1 or SEEE6709_RS44720

12. D ribose aldose ketose isomerase
   D-ribose <-> D-ribulose  (cytosol)
   Genes: SEEE6709_RS25740
   MetaNetX MNXR71594

13. L-Galactono-1,4-lactone:oxygen 3-oxidoreductase
   L-Galactono-1,4-lactone + O2 <-> L-ascorbate + Hydrogen peroxide + H+  (cytosol)
   Genes: WP_000853982.1

14. D-Gluconate:NAD+ 5-oxidoreductase
   D-gluconate + NAD+ <-> 5-Dehydro-D-gluconate + H+ + NADH  (cytosol)
   Genes: WP_000125686.1 or WP_000998685.1

15. D-Galactono-1,4-lactone hydroxyacylhydrolase
   gamma-D-Galactonolactone + H2O <-> D-Galactonate + H+  (cytosol)
   Genes: WP_000560527.1

16. ATP:D-galacturonate 1-phosphotransferase
   ATP + D-Galacturonate <-> ADP + D-Galacturonate 1-phosphate  (cytosol)
   Genes: WP_000132082.1

17. glucuronate isomerase (D-glucuronate), EC 5.3.1.12
   D-glucuronate <-> D-Fructuronate  (cytosol)
   Genes: WP_000190182.1 or SEEE6709_RS45320
   MetaNetX MNXR2849

18. Mannonate oxidoreductase, EC 1.1.1.57
   D-Mannonate + NAD+ <-> D-Fructuronate + H+ + NADH  (cytosol)
   Genes: (WP_001181268.1 or SEEE6709_RS39865 or SEEE6709_RS45315 or SEEE6709_RS45055) or (WP_000437138.1 or WP_000379526.1)
   MetaNetX MNXR3421

19. glucuronate isomerase (D-galacturonate), EC 5.3.1.12
   D-Galacturonate <-> D-Tagaturonate  (cytosol)
   Genes: SEEE6709_RS45320 or WP_000190182.1
   MetaNetX MNXR84894

20. 3-keto-L-gulonate 6-phosphate decarboxylase, EC 4.1.1.85
   3-keto-L-gulonate-6-phosphate + H+ -> CO2 + L-Xylulose 5-phosphate  (cytosol)
   Genes: SEEE6709_RS29690
   MetaNetX MNXR3177

21. L-ribulose-5-phosphate 3-epimerase, EC 5.1.3.22, 5.-.-.-
   L-Ribulose 5-phosphate <-> L-Xylulose 5-phosphate  (cytosol)
   Genes: 887063.3.1174_37.peg or 887063.3.1811_38.peg or 887063.3.248_38.peg
   MetaNetX MNXR5347

22. D-mannonate hydrolyase, EC 4.2.1.8
   D-Mannonate -> 2-Dehydro-3-deoxy-D-gluconate + H2O  (cytosol)
   Genes: WP_000815479.1 or SEEE6709_RS45310
   MetaNetX MNXR3617

23. ATP:D-ribulose-5-phosphate 1-phosphotransferase, EC 2.7.1.19
   ATP + D-ribulose 5-phosphate(2-) <-> ADP + H+ + D-Ribulose 1,5-bisphosphate  (cytosol)
   Genes: WP_001274690.1 or SEEE6709_RS37985
   MetaNetX MNXR8268

24. L-ribulose-phosphate 4-epimerase, EC 5.1.3.4
   L-Ribulose 5-phosphate <-> D-xylulose 5-phosphate(2-)  (cytosol)
   Genes: SEEE6709_RS38335 or WP_000888705.1 or WP_000893174.1 or WP_001170769.1
   MetaNetX MNXR4588

25. Rhamnulokinase, EC 2.7.1.5
   ATP + L-xylulose <-> ADP + H+ + L-Xylulose 1-phosphate  (cytosol)
   Genes: SEEE6709_RS32855 or WP_000143967.1
   MetaNetX MNXR73818

26. UDP galactose:undecaprenyl-phosphate galactose phosphotransferase
   Undecaprenyl phosphate + UDP-D-galactose(2-) <-> alpha-D-Galactosyl-diphosphoundecaprenol + UMP  (cytosol)
   Genes: WP_000368707.1 or SEEE6709_RS36435

27. UDP-glucose 4,6-hydro-lyase (UDP-4-dehydro-6-deoxy-D-glucose-forming)
   UDPglucose <-> H2O + UDP-4-dehydro-6-deoxy-D-glucose  (cytosol)
   Genes: WP_000815479.1 or SEEE6709_RS45310

28. UDPglucoseNAD+ oxidoreductase, EC 1.1.1.22
   H2O + 2 NAD+ + UDPglucose <-> 3 H+ + 2 NADH + UDP-D-glucuronate  (cytosol)
   Genes: WP_000704825.1 or SEEE6709_RS36425
   MetaNetX MNXR70030

29. xylose isomerase, EC 5.3.1.5
   aldehydo-D-xylose <-> D-xylulose  (cytosol)
   Genes: (SEEE6709_RS28635 or WP_001149563.1) or (WP_000790036.1 or SEEE6709_RS28900)
   MetaNetX MNXR93714

30. 3-Dehydro-L-gulonate:NAD+ 2-oxidoreductase, EC 1.1.1.130
   3-dehydro-L-gulonate + NADP+ <-> (4R,5S)-4,5,6-trihydroxy-2,3-dioxohexanoate + H+ + NADPH  (cytosol)
   Genes: SEEE6709_RS28670 or SEEE6709_RS28670
   MetaNetX MNXR5409

31. 2,3 dioxo-L-gulonate reductase, EC 1.1.1.-
   (4R,5S)-4,5,6-trihydroxy-2,3-dioxohexanoate + H+ + NADH -> 3-dehydro-L-gulonate + NAD+  (cytosol)
   Genes: SEEE6709_RS28670 or SEEE6709_RS28670
   MetaNetX MNXR1722

Genes: WP_001198739.1, SEEE6709_RS28670, SEEE6709_RS46185, SEEE6709_RS44725, SEEE6709_RS30600, SEEE6709_RS24300, SEEE6709_RS38340, WP_000151703.1, WP_001170622.1, SEEE6709_RS36445, SEEE6709_RS32735, SEEE6709_RS36555, SEEE6709_RS39660, SEEE6709_RS28380, WP_000602485.1, SEEE6709_RS44720, SEEE6709_RS25740, WP_000853982.1, WP_000125686.1, WP_000998685.1, WP_000560527.1, WP_000132082.1, WP_000190182.1, SEEE6709_RS45320, SEEE6709_RS29690, SEEE6709_RS44500, WP_000009264.1, WP_000013564.1, SEEE6709_RS36285, WP_001181268.1, SEEE6709_RS39865, SEEE6709_RS45315, SEEE6709_RS45055, WP_000437138.1, WP_000379526.1, WP_000815479.1, SEEE6709_RS45310, WP_001274690.1, SEEE6709_RS37985, 887063.3.1174_37.peg, 887063.3.1811_38.peg, 887063.3.248_38.peg, SEEE6709_RS38335, WP_000888705.1, WP_000893174.1, WP_001170769.1, SEEE6709_RS32855, WP_000143967.1, WP_000368707.1, SEEE6709_RS36435, WP_000704825.1, SEEE6709_RS36425, SEEE6709_RS28635, WP_001149563.1, WP_000790036.1, SEEE6709_RS28900

Subsystem: Pentose and glucuronate interconversions